A KEGG organism pathway
Organism: Listeria monocytogenes F2365 (serotype 4b) (Prokaryotes > Bacteria > Bacilli > Listeria)
Genes are placed on KEGG's reference pathway by orthology. The organism may not use every step.

Genes
- inlA (LMOf2365_0471): internalin A [K13730]
- LMOf2365_0374: internalin [K13730]
- inlD (LMOf2365_0282): internalin D [K13730]
- inlF (LMOf2365_0429): internalin [K13730]
- LMOf2365_2530: N-acetylmuramoyl-L-alanine amidase, family 2 [K13731]

Name of this pathway: Bacterial invasion of epithelial cells - Listeria monocytogenes F2365 (serotype 4b)
KEGG pathway lmf05100
Class: Human Diseases > Infectious disease: bacterial

Many pathogenic bacteria can invade phagocytic and non-phagocytic cells and colonize them intracellularly, then become disseminated to other cells. Invasive bacteria induce their own uptake by non-phagocytic host cells (e.g. epithelial cells) using two mechanisms referred to as zipper model and trigger model. Listeria, Staphylococcus, Streptococcus, and Yersinia are examples of bacteria that enter using the zipper model. These bacteria express proteins on their surfaces that interact with cellular receptors, initiating signalling cascades that result in close apposition of the cellular membrane around the entering bacteria. Shigella and Salmonella are the examples of bacteria entering cells using the trigger model. These bacteria use type III secretion systems to inject protein effectors that interact with the actin cytoskeleton.
